One subsystem of SRR9205996.asm1 (Gibbons-Lab/2021_microbiome_course_data), a genome-scale metabolic model of an organism or community that the file does not name: 4 reactions and 6 genes.
The model file names no subsystems; reactions are grouped by the subsystem or pathway that their identifiers have in BiGG, VMH, KEGG or MetaCyc, so a group may be only a fragment of its pathway.

reaction | equation | compartment | EC | gene rule | PMID
2-dehydro-3-deoxy-phosphogluconate aldolase | 4 Hydroxy 2 oxoglutarate <=> Glyoxylate + Pyruvate | cytosol | 4.1.3.16, 4.1.3.42 | k141_21_34 and k141_37_25 | -
Serine-glyoxilate aminotransferase | Glyoxylate + L-Serine <=> Glycine + Hydroxypyruvate | cytosol | 2.6.1.45 | k141_10_131 | -
Glycolate oxidase | Glycolate + O2 => Glyoxylate + Hydrogen peroxide | cytosol | 1.1.3.15 | k141_34_258 | -
(3R)-3-Hydroxybutanoyl-CoA hydro-lyase | (R)-3-Hydroxybutyryl-CoA <=> Crotonoyl-CoA + H2O | cytosol | 4.2.1.55 | k141_10_239 or k141_34_73 | -

Subsystem: Glyoxylate and dicarboxylate metabolism